One subsystem of SRR9222460.asm1 (Gibbons-Lab/2021_microbiome_course_data), a genome-scale metabolic model of an organism or community that the file does not name: 5 reactions and 10 genes.
The model file names no subsystems; reactions are grouped by the subsystem or pathway that their identifiers have in BiGG, VMH, KEGG or MetaCyc, so a group may be only a fragment of its pathway.

reaction | equation | compartment | EC | gene rule | PMID
CELLBpts_2 | Cellobiose [extracellular space] + 2 H+ [cytosol] + Phosphoenolpyruvate [cytosol] => Cellobiose 6 phosphate C12H21O14P [cytosol] + Pyruvate [cytosol] | several | - | k141_67_11 or (k141_67_11 and k141_67_5 and k141_67_6) | -
DACHpts | Diacetylchitobiose [extracellular space] + Phosphoenolpyruvate [cytosol] => Diacetylchitobiose-6-phosphate [cytosol] + Pyruvate [cytosol] | several | - | k141_67_5 | -
GLCADpts | Alpha D-glucose [extracellular space] + Phosphoenolpyruvate [cytosol] => Alpha-D-glucose 6 phosphate [cytosol] + Pyruvate [cytosol] | several | - | k141_10_33 or k141_122_396 or (k141_10_33 and k141_110_10) or (k141_10_33 and k141_122_396) or (k141_110_12 and k141_122_396) | -
D-sorbitol transport via PEP:Pyr PTS | Phosphoenolpyruvate [cytosol] + D-Sorbitol [extracellular space] => Pyruvate [cytosol] + D-Sorbitol 6-phosphate [cytosol] | several | - | k141_110_43 or (k141_110_43 and k141_65_33) | -
TGTpts | Phosphoenolpyruvate [cytosol] + Tagatose [extracellular space] => Pyruvate [cytosol] + D-Tagatose 6-phosphate [cytosol] | several | - | k141_25_35 | -

Subsystem: PEP-dependent transporter